Model Exported from COBRA Toolbox (emilpaulitz/PCM): MetaCyc:sucrose biosynthesis II
Organism: an organism or community that the file does not name
6 reactions and 3 genes.

reaction | equation | compartment | EC | gene rule | PMID
alpha-D-Glucose 6-phosphate ketol-isomerase | alpha-D-Glucose 6-phosphate ⇌ D-Fructose 6-phosphate | chloroplast | 5.3.1.9 | ATBur_0_4G31710 | -
UDP-glucose:D-fructose-6-phosphate 2-alpha-D-glucosyltransferase | UDP-Glucose + D-Fructose 6-phosphate → Uridine diphosphate + H+, proton + Sucrose 6'-phosphate | chloroplast | 2.4.1.14 | - | -
alpha-D-glucose 1,6-phosphomutase | 2 H+, proton + Glucose 1-phosphate ⇌ D-Glucose 6-phosphate | chloroplast | 5.4.2.2 | ATBur_0_5G50720 | -
UDPG pyrophosphorylase | Uridine triphosphate + H+, proton + Glucose 1-phosphate ⇌ Diphosphate, Pyrophosphate + UDP-Glucose | chloroplast | 2.7.7.9 | ATBur_0_3G51180 | -
sucrose-6F-phosphate phosphohydrolase | H2O, water + Sucrose 6'-phosphate → Orthophosphate + 2 H+, proton + Sucrose | chloroplast | 3.1.3.24 | - | -
Phosphoglucomutase | beta-D-glucose 6-phosphate ⇌ Glucose 1-phosphate | chloroplast | 5.4.2.2 | ATBur_0_5G50720 | -

Genes: ATBur_0_4G31710, ATBur_0_5G50720, ATBur_0_3G51180